# Carbon metabolism - Sinocyclocheilus rhinocerous
KEGG pathway srx01200
Organism: Sinocyclocheilus rhinocerous (Eukaryotes > Animals > Fishes > Cypriniformes)
Projected from a reference pathway through KEGG orthologs, so not all of it need apply to this organism.
Class: Pathway map

Pentose phosphate pathway (Pentose phosphate cycle) (module M00004, complete in this genome):
1) beta-D-Glucose 6-phosphate => D-Glucono-1,5-lactone 6-phosphate. beta-D-Glucose 6-phosphate + NADP+ <=> D-Glucono-1,5-lactone 6-phosphate + NADPH + H+ (R02736, EC 1.1.1.363, 1.1.1.49). Catalysed by glucose-6-phosphate 1-dehydrogenase: 107705737, 107723128; hexose-6-phosphate dehydrogenase: 107708743, 107713525. Alternatively: beta-D-Glucose 6-phosphate + NAD+ <=> D-Glucono-1,5-lactone 6-phosphate + NADH + H+ (R10907, EC 1.1.1.363). Catalysed by glucose-6-phosphate 1-dehydrogenase: 107705737, 107723128.
2) D-Glucono-1,5-lactone 6-phosphate => 6-Phospho-D-gluconate. D-Glucono-1,5-lactone 6-phosphate + H2O <=> 6-Phospho-D-gluconate (R02035, EC 3.1.1.31). Catalysed by 6-phosphogluconolactonase: 107711179, 107757376; hexose-6-phosphate dehydrogenase: 107708743, 107713525.
3) 6-Phospho-D-gluconate => D-Ribulose 5-phosphate. 6-Phospho-D-gluconate + NADP+ <=> D-Ribulose 5-phosphate + CO2 + NADPH + H+ (R01528, EC 1.1.1.44). Catalysed by 6-phosphogluconate dehydrogenase: pgd (107708839), 107716232. Alternatively: 6-Phospho-D-gluconate + NAD+ <=> D-Ribulose 5-phosphate + CO2 + NADH + H+ (R10221, EC 1.1.1.343). Catalysed by 6-phosphogluconate dehydrogenase: pgd, 107716232.
4) D-Ribulose 5-phosphate <=> D-Xylulose 5-phosphate (R01529, EC 5.1.3.1). Catalysed by ribulose-phosphate 3-epimerase: 107725216, rpe (107739952).
5) From the product of step 3: D-Ribulose 5-phosphate <=> D-Ribose 5-phosphate. D-Ribose 5-phosphate <=> D-Ribulose 5-phosphate (R01056, EC 5.3.1.6). Catalysed by ribose 5-phosphate isomerase A: 107733738, rpia (107747582).
6) D-Ribose 5-phosphate + D-Xylulose 5-phosphate <=> Sedoheptulose 7-phosphate + D-Glyceraldehyde 3-phosphate. Sedoheptulose 7-phosphate + D-Glyceraldehyde 3-phosphate <=> D-Ribose 5-phosphate + D-Xylulose 5-phosphate (R01641, EC 2.2.1.1). Catalysed by transketolase: tktb (107712719), 107737598, 107743250, 107751206.
7) Sedoheptulose 7-phosphate + D-Glyceraldehyde 3-phosphate <=> D-Erythrose 4-phosphate + D-Fructose 6-phosphate (R08575, EC 2.2.1.2). Catalysed by transaldolase: taldo1 (107711369), 107728189.
8) D-Erythrose 4-phosphate + D-Xylulose 5-phosphate <=> D-Fructose 6-phosphate + D-Glyceraldehyde 3-phosphate. D-Fructose 6-phosphate + D-Glyceraldehyde 3-phosphate <=> D-Erythrose 4-phosphate + D-Xylulose 5-phosphate (R01067, EC 2.2.1.1). Catalysed by transketolase: tktb, 107737598, 107743250, 107751206.
9) D-Fructose 6-phosphate <=> alpha-D-Glucose 6-phosphate. alpha-D-Glucose 6-phosphate <=> D-Fructose 6-phosphate (R13199, EC 5.3.1.9). Catalysed by glucose-6-phosphate isomerase: 107712583, 107723949, 107734969, 107752475.
10) alpha-D-Glucose 6-phosphate <=> beta-D-Glucose 6-phosphate (R02739, EC 5.3.1.9). Catalysed by glucose-6-phosphate isomerase: 107712583, 107723949, 107734969, 107752475.

Glycolysis (Embden-Meyerhof pathway), glucose => pyruvate (module M00001, complete in this genome):
1) alpha-D-Glucose => alpha-D-Glucose 6-phosphate. ATP + alpha-D-Glucose <=> ADP + alpha-D-Glucose 6-phosphate (R01786, EC 2.7.1.1, 2.7.1.2). Catalysed by hexokinase: 107708252, 107725456, 107725457, 107743550, 107743551, hk2 (107755855); glucokinase: 107712466, 107753094. Alternatively: alpha-D-Glucose + ADP <=> alpha-D-Glucose 6-phosphate + AMP (R09085, EC 2.7.1.147). Catalysed by ADP-dependent glucokinase: adpgk2 (107725973), 107729230, 107745566, 107754317.
2) alpha-D-Glucose 6-phosphate <=> D-Fructose 6-phosphate. Reaction R13199 (107712583, 107723949, 107734969, 107752475), as in step 9 of module M00004.
3) D-Fructose 6-phosphate => D-Fructose 1,6-bisphosphate. ATP + D-Fructose 6-phosphate <=> ADP + D-Fructose 1,6-bisphosphate (R00756, EC 2.7.1.11). Catalysed by 6-phosphofructokinase 1: pfkmb (107711051), pfklb (107713231), 107716200, 107716838, 107724229, 107724812, pfkpb (107728386), 107739039, 107745467, 107748387.
4) D-Fructose 1,6-bisphosphate <=> Glycerone phosphate + D-Glyceraldehyde 3-phosphate (R01068, EC 4.1.2.13). Catalysed by fructose-bisphosphate aldolase, class I: aldoab (107708965), 107713203, aldoca (107714247), aldoaa (107720037), 107727913, 107731973, 107736474, 107738016, 107742480, 107754474, 107754881.
5) Glycerone phosphate <=> D-Glyceraldehyde 3-phosphate. D-Glyceraldehyde 3-phosphate <=> Glycerone phosphate (R01015, EC 5.3.1.1). Catalysed by triosephosphate isomerase (TIM): 107724698, tpi1a (107727722), 107744284, 107754015.
6) D-Glyceraldehyde 3-phosphate <=> 3-Phospho-D-glyceroyl phosphate. D-Glyceraldehyde 3-phosphate + Orthophosphate + NAD+ <=> 3-Phospho-D-glyceroyl phosphate + NADH + H+ (R01061, EC 1.2.1.12). Catalysed by glyceraldehyde 3-phosphate dehydrogenase (phosphorylating): gapdh (107744704), gapdh (107748884).
7) 3-Phospho-D-glyceroyl phosphate <=> 3-Phospho-D-glycerate. ATP + 3-Phospho-D-glycerate <=> ADP + 3-Phospho-D-glyceroyl phosphate (R01512, EC 2.7.2.3). Catalysed by phosphoglycerate kinase: pgk1 (107713220), 107726763.
8) 3-Phospho-D-glycerate <=> 2-Phospho-D-glycerate. 2-Phospho-D-glycerate <=> 3-Phospho-D-glycerate (R01518, EC 5.4.2.11). Catalysed by 2,3-bisphosphoglycerate-dependent phosphoglycerate mutase: 107706476, 107707176, 107709594, 107722829, 107729838, 107736786, 107757143.
9) 2-Phospho-D-glycerate <=> Phosphoenolpyruvate. 2-Phospho-D-glycerate <=> Phosphoenolpyruvate + H2O (R00658, EC 4.2.1.11). Catalysed by enolase 1/2/3: eno1b (107712086), 107716106, 107721178, 107727734, eno1a (107737561), eno3 (107737945), 107754022, 107756953; enolase 4: eno4 (107733541).
10) Phosphoenolpyruvate => Pyruvate. ATP + Pyruvate <=> ADP + Phosphoenolpyruvate (R00200, EC 2.7.1.40). Catalysed by pyruvate kinase: 107709388, pkma (107712845), pkmb (107716749), pklr (107745158).

Citrate cycle (TCA cycle, Krebs cycle) (module M00009, complete in this genome):
1) Acetyl-CoA + Oxaloacetate <=> Citrate. Citrate + CoA <=> Acetyl-CoA + H2O + Oxaloacetate (R00351, EC 2.3.3.1). Catalysed by citrate synthase: 107707042, 107715034.
2) Citrate => Isocitrate. Citrate <=> cis-Aconitate + H2O (R01325, EC 4.2.1.3). Catalysed by aconitate hydratase: 107709087, aco1 (107728659), 107731401, aco2 (107734200). Then: Isocitrate <=> cis-Aconitate + H2O (R01900, EC 4.2.1.3). Catalysed by aconitate hydratase: 107709087, aco1, 107731401, aco2. Alternatively: Citrate <=> Isocitrate (R01324, EC 4.2.1.3). Catalysed by aconitate hydratase: 107709087, aco1, 107731401, aco2.
3) Isocitrate => 2-Oxoglutarate. Isocitrate + NADP+ <=> Oxalosuccinate + NADPH + H+ (R01899, EC 1.1.1.42). Catalysed by isocitrate dehydrogenase: 107714782, 107715227, idh1 (107733642), 107738520. Then: Oxalosuccinate <=> 2-Oxoglutarate + CO2 (R00268, EC 1.1.1.42). Catalysed by isocitrate dehydrogenase: 107714782, 107715227, idh1, 107738520. Alternatively: Isocitrate + NADP+ <=> 2-Oxoglutarate + CO2 + NADPH + H+ (R00267, EC 1.1.1.42). Catalysed by isocitrate dehydrogenase: 107714782, 107715227, idh1, 107738520. Alternatively: Isocitrate + NAD+ <=> 2-Oxoglutarate + CO2 + NADH + H+ (R00709, EC 1.1.1.41). Catalysed by isocitrate dehydrogenase (NAD+): 107716150, 107736889, 107737522, 107737870, 107752321, 107757767.
4) 2-Oxoglutarate + Enzyme N6-(lipoyl)lysine => [Dihydrolipoyllysine-residue succinyltransferase] S-succinyldihydrolipoyllysine. 2-Oxoglutarate + Thiamin diphosphate <=> 3-Carboxy-1-hydroxypropyl-ThPP + CO2 (R00621, EC 1.2.4.2). Catalysed by 2-oxoglutarate dehydrogenase E1 component: 107707496, ogdhb (107714098), 107722993, ogdha (107756845). Then: 3-Carboxy-1-hydroxypropyl-ThPP + Enzyme N6-(lipoyl)lysine <=> [Dihydrolipoyllysine-residue succinyltransferase] S-succinyldihydrolipoyllysine + Thiamin diphosphate (R03316, EC 1.2.4.2). Catalysed by 2-oxoglutarate dehydrogenase E1 component: 107707496, ogdhb, 107722993, ogdha. Alternatively: 2-Oxoglutarate + Enzyme N6-(lipoyl)lysine <=> [Dihydrolipoyllysine-residue succinyltransferase] S-succinyldihydrolipoyllysine + CO2 (R01700, EC 1.2.4.2). Catalysed by 2-oxoglutarate dehydrogenase E1 component: 107707496, ogdhb, 107722993, ogdha.
5) [Dihydrolipoyllysine-residue succinyltransferase] S-succinyldihydrolipoyllysine => Succinyl-CoA + Enzyme N6-(dihydrolipoyl)lysine. Succinyl-CoA + Enzyme N6-(dihydrolipoyl)lysine <=> CoA + [Dihydrolipoyllysine-residue succinyltransferase] S-succinyldihydrolipoyllysine (R02570, EC 2.3.1.61). Catalysed by 2-oxoglutarate dehydrogenase E2 component (dihydrolipoamide succinyltransferase): 107724251, 107749530.
6) Enzyme N6-(dihydrolipoyl)lysine => Enzyme N6-(lipoyl)lysine. Enzyme N6-(dihydrolipoyl)lysine + NAD+ <=> Enzyme N6-(lipoyl)lysine + NADH + H+ (R07618, EC 1.8.1.4). Catalysed by dihydrolipoyl dehydrogenase: dld (107752310), 107757756.
7) Succinyl-CoA <=> Succinate. GTP + Succinate + CoA <=> GDP + Orthophosphate + Succinyl-CoA (R00432, EC 6.2.1.4). Catalysed by succinyl-CoA synthetase alpha subunit: 107730526, 107746879; succinyl-CoA synthetase beta subunit: 107705569, 107706648, 107729402, 107753779. Alternatively: ITP + Succinate + CoA <=> IDP + Orthophosphate + Succinyl-CoA (R00727, EC 6.2.1.4). Catalysed by succinyl-CoA synthetase alpha subunit: 107730526, 107746879; succinyl-CoA synthetase beta subunit: 107705569, 107706648, 107729402, 107753779.
8) Succinate <=> Fumarate. Quinone + Succinate <=> Hydroquinone + Fumarate (R02164, EC 1.3.5.1). Catalysed by succinate dehydrogenase (ubiquinone) flavoprotein subunit: 107729872, sdha (107751682); succinate dehydrogenase (ubiquinone) iron-sulfur subunit: sdhb (107737535), 107737935, 107748845; succinate dehydrogenase (ubiquinone) cytochrome b560 subunit: 107721774, 107749161; succinate dehydrogenase (ubiquinone) membrane anchor subunit: sdhdb (107709126), 107717284, 107717883, 107722759.
9) Fumarate <=> (S)-Malate. (S)-Malate <=> Fumarate + H2O (R01082, EC 4.2.1.2). Catalysed by fumarate hydratase, class II: 107715342, 107746762.
10) (S)-Malate <=> Oxaloacetate. (S)-Malate + NAD+ <=> Oxaloacetate + NADH + H+ (R00342, EC 1.1.1.37). Catalysed by malate dehydrogenase: 107729383, mdh1ab (107744659), 107757024; malate dehydrogenase: 107728883, mdh2 (107734470).

Glycine cleavage system (module M00621, complete in this genome):
1) Glycine + Lipoylprotein <=> [Protein]-S8-aminomethyldihydrolipoyllysine + CO2 (R03425, EC 1.4.4.2). Catalysed by glycine cleavage system P protein (glycine dehydrogenase): gldc (107720198), 107756263.
2) [Protein]-S8-aminomethyldihydrolipoyllysine + Tetrahydrofolate <=> Dihydrolipoylprotein + 5,10-Methylenetetrahydrofolate + Ammonia (R04125, EC 2.1.2.10). Catalysed by glycine cleavage system T protein (aminomethyltransferase): 107711956, amt (107717525).
3) Dihydrolipoylprotein => Lipoylprotein. Dihydrolipoylprotein + NAD+ <=> Lipoylprotein + NADH + H+ (R03815, EC 1.8.1.4). Catalysed by dihydrolipoyl dehydrogenase: dld, 107757756.
4) From the substrate of step 2: Glycine + Tetrahydrofolate => Ammonia + 5,10-Methylenetetrahydrofolate. Glycine + Tetrahydrofolate + NAD+ <=> 5,10-Methylenetetrahydrofolate + Ammonia + CO2 + NADH + H+ (R01221, EC 1.4.1.27). Catalysed by glycine cleavage system P protein (glycine dehydrogenase): gldc, 107756263; dihydrolipoyl dehydrogenase: dld, 107757756; glycine cleavage system T protein (aminomethyltransferase): 107711956, amt; glycine cleavage system H protein: gcshb (107715456), 107735325, gcsha (107735414), 107738360.

Serine biosynthesis, glycerate-3P => serine (module M00020, complete in this genome):
1) 3-Phospho-D-glycerate => 3-Phosphonooxypyruvate. 3-Phospho-D-glycerate + NAD+ <=> 3-Phosphonooxypyruvate + NADH + H+ (R01513, EC 1.1.1.95). Catalysed by D-3-phosphoglycerate dehydrogenase / 2-oxoglutarate reductase: phgdh (107739676), 107744829.
2) 3-Phosphonooxypyruvate => O-Phospho-L-serine. O-Phospho-L-serine + 2-Oxoglutarate <=> 3-Phosphonooxypyruvate + L-Glutamate (R04173, EC 2.6.1.52). Catalysed by phosphoserine aminotransferase: psat1 (107728369).
3) O-Phospho-L-serine => L-Serine. O-Phospho-L-serine + H2O <=> L-Serine + Orthophosphate (R00582, EC 3.1.3.3). Catalysed by phosphoserine phosphatase: psph (107720453).

Propanoyl-CoA metabolism, propanoyl-CoA => succinyl-CoA (module M00741, complete in this genome):
1) Propanoyl-CoA => (S)-Methylmalonyl-CoA. ATP + Propanoyl-CoA + HCO3- <=> ADP + Orthophosphate + (S)-Methylmalonyl-CoA (R01859, EC 6.4.1.3). Catalysed by propionyl-CoA carboxylase alpha subunit: pcca (107707835), 107719738; propionyl-CoA carboxylase beta subunit: 107709888, 107722577.
2) (S)-Methylmalonyl-CoA => (R)-Methylmalonyl-CoA. (R)-Methylmalonyl-CoA <=> (S)-Methylmalonyl-CoA (R02765, EC 5.1.99.1). Catalysed by methylmalonyl-CoA/ethylmalonyl-CoA epimerase: 107736368, 107750491, 107755054.
3) (R)-Methylmalonyl-CoA <=> Succinyl-CoA (R00833, EC 5.4.99.2). Catalysed by methylmalonyl-CoA mutase: 107726528, 107726757.

Reductive pentose phosphate cycle (Calvin cycle) (module M00165, partly present):
1) CO2 + D-Ribulose 1,5-bisphosphate => 3-Phospho-D-glycerate. Reaction R00024. No gene is listed for this step.
2) 3-Phospho-D-glycerate <=> 3-Phospho-D-glyceroyl phosphate. Reaction R01512 (pgk1, 107726763), as in step 7 of module M00001.
3) 3-Phospho-D-glyceroyl phosphate <=> D-Glyceraldehyde 3-phosphate. Reaction R01061 (gapdh), as in step 6 of module M00001.
4) D-Glyceraldehyde 3-phosphate <=> Glycerone phosphate. Reaction R01015 (107724698, tpi1a, 107744284, 107754015), as in step 5 of module M00001.
5) D-Glyceraldehyde 3-phosphate + Glycerone phosphate <=> D-Fructose 1,6-bisphosphate. Reaction R01068 (aldoab, 107713203, aldoca, aldoaa, 107727913, 107731973, 107736474, 107738016, 107742480, 107754474, 107754881), as in step 4 of module M00001.
6) D-Fructose 1,6-bisphosphate => D-Fructose 6-phosphate. D-Fructose 1,6-bisphosphate + H2O <=> D-Fructose 6-phosphate + Orthophosphate (R00762, EC 3.1.3.11). Catalysed by fructose-1,6-bisphosphatase I: 107718665, 107727435, 107727448, 107755732, 107757529.
7) D-Fructose 6-phosphate + D-Glyceraldehyde 3-phosphate <=> D-Erythrose 4-phosphate + D-Xylulose 5-phosphate. Reaction R01067 (tktb, 107737598, 107743250, 107751206), as in step 8 of module M00004.
8) D-Erythrose 4-phosphate + Glycerone phosphate => Sedoheptulose 1,7-bisphosphate. Sedoheptulose 1,7-bisphosphate <=> Glycerone phosphate + D-Erythrose 4-phosphate (R01829, EC 4.1.2.13). Catalysed by fructose-bisphosphate aldolase, class I: aldoab, 107713203, aldoca, aldoaa, 107727913, 107731973, 107736474, 107738016, 107742480, 107754474, 107754881.
9) From the product of step 7: D-Erythrose 4-phosphate + D-Fructose 6-phosphate <=> Sedoheptulose 7-phosphate + D-Glyceraldehyde 3-phosphate. Reaction R08575 (taldo1, 107728189), as in step 7 of module M00004.
10) From the product of step 8: Sedoheptulose 1,7-bisphosphate => Sedoheptulose 7-phosphate. Reaction R01845. No gene is listed for this step.
11) Sedoheptulose 7-phosphate + D-Glyceraldehyde 3-phosphate <=> D-Ribose 5-phosphate + D-Xylulose 5-phosphate. Reaction R01641 (tktb, 107737598, 107743250, 107751206), as in step 6 of module M00004.
12) D-Ribose 5-phosphate <=> D-Ribulose 5-phosphate. Reaction R01056 (107733738, rpia), as in step 5 of module M00004.
13) From the product of step 11: D-Xylulose 5-phosphate <=> D-Ribulose 5-phosphate. Reaction R01529 (107725216, rpe), as in step 4 of module M00004.
14) D-Ribulose 5-phosphate => D-Ribulose 1,5-bisphosphate. Reaction R01523. No gene is listed for this step.

Photorespiration (module M00532, partly present):
1) D-Ribulose 1,5-bisphosphate => 2-Phosphoglycolate + 3-Phospho-D-glycerate. Reaction R03140. No gene is listed for this step.
2) 2-Phosphoglycolate => Glycolate. 2-Phosphoglycolate + H2O <=> Glycolate + Orthophosphate (R01334, EC 3.1.3.18). Catalysed by phosphoglycolate phosphatase: 107731387, 107734160.
3) Glycolate + Oxygen <=> Glyoxylate + Hydrogen peroxide (R00475, EC 1.1.3.15). Catalysed by (S)-2-hydroxy-acid oxidase: hao1 (107707804), 107712250, 107724497.
4) Hydrogen peroxide => Oxygen. 2 Hydrogen peroxide <=> Oxygen + 2 H2O (R00009, EC 1.11.1.6). Catalysed by catalase: 107720804, cat (107740891).
5) From the product of step 3: Glyoxylate + L-Glutamate => 2-Oxoglutarate + Glycine. Glycine + 2-Oxoglutarate <=> Glyoxylate + L-Glutamate (R00372, EC 2.6.1.44). Catalysed by alanine-glyoxylate transaminase / (R)-3-amino-2-methylpropionate-pyruvate transaminase: 107719064, 107739667; alanine-glyoxylate transaminase / serine-glyoxylate transaminase / serine-pyruvate transaminase: 107718120, 107722583, 107752655.
Alternative to step 5: Glyoxylate => Glycine. L-Alanine + Glyoxylate <=> Pyruvate + Glycine (R00369, EC 2.6.1.44). Catalysed by alanine-glyoxylate transaminase / (R)-3-amino-2-methylpropionate-pyruvate transaminase: 107719064, 107739667; alanine-glyoxylate transaminase / serine-glyoxylate transaminase / serine-pyruvate transaminase: 107718120, 107722583, 107752655.
6) Glycine => L-Serine. 5,10-Methylenetetrahydrofolate + Glycine + H2O <=> Tetrahydrofolate + L-Serine (R00945, EC 2.1.2.1). Catalysed by glycine hydroxymethyltransferase: 107720052, shmt2 (107734591), shmt1 (107737723), shmt2 (107758195).
7) L-Serine + Glyoxylate <=> Hydroxypyruvate + Glycine (R00588, EC 2.6.1.45). Catalysed by alanine-glyoxylate transaminase / serine-glyoxylate transaminase / serine-pyruvate transaminase: 107718120, 107722583, 107752655.
8) Hydroxypyruvate => D-Glycerate. Reaction R01388 or R01392. No gene is listed for this step.
9) D-Glycerate => 3-Phospho-D-glycerate. Reaction R01514. No gene is listed for this step.
10) From the product of step 7: Glycine => Ammonia. Reaction R01221 (gldc, 107756263, dld, 107757756, 107711956, amt, gcshb, 107735325, gcsha, 107738360), as in step 4 of module M00621.

Malonate semialdehyde pathway, propanoyl-CoA => acetyl-CoA (module M00013, partly present):
1) Propanoyl-CoA => Propenoyl-CoA. Electron-transferring flavoprotein + Propanoyl-CoA <=> Reduced electron-transferring flavoprotein + Propenoyl-CoA (R04432, EC 1.3.8.1). Catalysed by butyryl-CoA dehydrogenase: 107741687, 107758629. Alternatively: Propanoyl-CoA + Oxygen <=> Propenoyl-CoA + Hydrogen peroxide (R12356, EC 1.3.3.6). Catalysed by acyl-CoA oxidase: acox3 (107708257), acox1 (107715490).
2) Propenoyl-CoA => 3-Hydroxypropionyl-CoA. 3-Hydroxypropionyl-CoA <=> Propenoyl-CoA + H2O (R03045, EC 4.2.1.17). Catalysed by enoyl-CoA hydratase: 107725439, echs1 (107743519).
3) 3-Hydroxypropionyl-CoA => 3-Hydroxypropanoate. 3-Hydroxypropanoate + CoA <=> 3-Hydroxypropionyl-CoA + H2O (R03158, EC 3.1.2.4). Catalysed by 3-hydroxyisobutyryl-CoA hydrolase: 107714371, 107741945.
4) 3-Hydroxypropanoate => 3-Oxopropanoate. Reaction R01608. No gene is listed for this step.
5) 3-Oxopropanoate => Acetyl-CoA. 3-Oxopropanoate + CoA + NAD+ <=> Acetyl-CoA + CO2 + NADH + H+ (R00705, EC 1.2.1.18, 1.2.1.27). Catalysed by malonate-semialdehyde dehydrogenase (acetylating) / methylmalonate-semialdehyde dehydrogenase: 107732638, aldh6a1 (107739234). Alternatively: 3-Oxopropanoate + CoA + NADP+ <=> Acetyl-CoA + CO2 + NADPH + H+ (R00706, EC 1.2.1.18). Catalysed by malonate-semialdehyde dehydrogenase (acetylating) / methylmalonate-semialdehyde dehydrogenase: 107732638, aldh6a1.

C4-dicarboxylic acid cycle, NAD - malic enzyme type (module M00171, partly present):
1) Phosphoenolpyruvate => Oxaloacetate. Reaction R00345. No gene is listed for this step.
2) Oxaloacetate <=> L-Aspartate. L-Aspartate + 2-Oxoglutarate <=> Oxaloacetate + L-Glutamate (R00355, EC 2.6.1.1). Catalysed by aspartate aminotransferase, cytoplasmic: 107719213, 107725565, got1 (107747261); aspartate aminotransferase, mitochondrial: 107707915, 107711578, 107726360, 107738675.
3) L-Aspartate <=> Oxaloacetate. Reaction R00355 (107719213, 107725565, got1, 107707915, 107711578, 107726360, 107738675), as in step 2 of module M00171.
4) Oxaloacetate <=> (S)-Malate. Reaction R00342 (107729383, mdh1ab, 107757024, 107728883, mdh2), as in step 10 of module M00009.
5) (S)-Malate <=> Pyruvate. (S)-Malate + NAD+ <=> Pyruvate + CO2 + NADH + H+ (R00214, EC 1.1.1.38). Catalysed by malate dehydrogenase (oxaloacetate-decarboxylating): me2 (107725142), 107748056.
6) Pyruvate <=> L-Alanine. L-Alanine + 2-Oxoglutarate <=> Pyruvate + L-Glutamate (R00258, EC 2.6.1.2). Catalysed by alanine transaminase: 107708276, 107708598, 107721111, 107723139, gptl (107739185), 107747508, 107757776.
7) L-Alanine <=> Pyruvate. Reaction R00258 (107708276, 107708598, 107721111, 107723139, gptl, 107747508, 107757776), as in step 6 of module M00171.
8) Pyruvate => Phosphoenolpyruvate. Reaction R00206. No gene is listed for this step.

Further reactions:
Crotonoyl-CoA <=> (S)-3-Hydroxybutanoyl-CoA. (S)-3-Hydroxybutanoyl-CoA <=> Crotonoyl-CoA + H2O (R03026, EC 4.2.1.17). Catalysed by enoyl-CoA hydratase: 107725439, echs1.
Acetoacetyl-CoA <=> Acetyl-CoA. 2 Acetyl-CoA <=> CoA + Acetoacetyl-CoA (R00238, EC 2.3.1.9). Catalysed by acetyl-CoA C-acetyltransferase: 107726488, 107732634, 107743429, 107758700.
(2S)-Ethylmalonyl-CoA <=> (2R)-Ethylmalonyl-CoA (R09979, EC 5.1.99.1). Catalysed by methylmalonyl-CoA/ethylmalonyl-CoA epimerase: 107736368, 107750491, 107755054.
Pyruvate => Oxaloacetate. ATP + Pyruvate + HCO3- <=> ADP + Orthophosphate + Oxaloacetate (R00344, EC 6.4.1.1). Catalysed by pyruvate carboxylase: 107712165, 107715262, pcxb (107721657), 107756168.
D-Glycerate => 2-Phospho-D-glycerate. D-Glycerate + ATP <=> 2-Phospho-D-glycerate + ADP (R08572, EC 2.7.1.165). Catalysed by glycerate 2-kinase: glyctk (107713503), 107750240.
Acetate => Acetyl-CoA. ATP + Acetate + CoA <=> AMP + Diphosphate + Acetyl-CoA (R00235, EC 6.2.1.1). Catalysed by acetyl-CoA synthetase: 107705687, 107716017, 107721403, acss2 (107726995), acss2l (107750908), 107754602.
Glycerone => Glycerone phosphate. ATP + Glycerone <=> ADP + Glycerone phosphate (R01011, EC 2.7.1.29). Catalysed by triose/dihydroxyacetone kinase / FAD-AMP lyase (cyclizing): tkfc (107731922).
(S)-Malate <=> Pyruvate + CO2. (S)-Malate + NADP+ <=> Pyruvate + CO2 + NADPH + H+ (R00216, EC 1.1.1.40). Catalysed by malate dehydrogenase (oxaloacetate-decarboxylating)(NADP+): me1 (107716854), 107730934, 107748144, 107756775.
D-Ribose 5-phosphate <=> 5-Phospho-alpha-D-ribose 1-diphosphate. ATP + D-Ribose 5-phosphate <=> AMP + 5-Phospho-alpha-D-ribose 1-diphosphate (R01049, EC 2.7.6.1). Catalysed by ribose-phosphate pyrophosphokinase: 107733231, 107746148, 107746314, 107748636.
2-Oxoglutarate <=> L-Glutamate. L-Glutamate + NADP+ + H2O <=> 2-Oxoglutarate + Ammonia + NADPH + H+ (R00248, EC 1.4.1.3). Catalysed by glutamate dehydrogenase (NAD(P)+): 107725450, glud1b (107739271), 107743560, 107749346.
Pyruvate => Acetyl-CoA. Pyruvate + CoA + NAD+ <=> Acetyl-CoA + CO2 + NADH + H+ (R00209, EC 1.2.1.104). Catalysed by pyruvate dehydrogenase E1 component subunit alpha: 107705257, pdha1a (107726384), 107744478; pyruvate dehydrogenase E1 component subunit beta: 107721006, 107745408; dihydrolipoyl dehydrogenase: dld, 107757756; pyruvate dehydrogenase E2 component (dihydrolipoyllysine-residue acetyltransferase): 107718949, 107731458.
Butanoyl-CoA => Crotonoyl-CoA. Butanoyl-CoA + FAD <=> FADH2 + Crotonoyl-CoA (R01175, EC 1.3.3.6, 1.3.8.1). Catalysed by acyl-CoA oxidase: acox3, acox1; butyryl-CoA dehydrogenase: 107741687, 107758629.
2-Oxoglutarate => Succinyl-CoA. 2-Oxoglutarate + CoA + NAD+ <=> Succinyl-CoA + CO2 + NADH + H+ (R08549, EC 1.2.1.105). Catalysed by 2-oxoglutarate dehydrogenase E1 component: 107707496, ogdhb, 107722993, ogdha; dihydrolipoyl dehydrogenase: dld, 107757756; 2-oxoglutarate dehydrogenase E2 component (dihydrolipoamide succinyltransferase): 107724251, 107749530.
alpha-D-Glucose 6-phosphate <=> beta-D-Fructose 6-phosphate (R02740, EC 5.3.1.9). Catalysed by glucose-6-phosphate isomerase: 107712583, 107723949, 107734969, 107752475.
L-Serine => Ammonia + Pyruvate. L-Serine <=> Pyruvate + Ammonia (R00220, EC 4.3.1.17, 4.3.1.19). Catalysed by threonine dehydratase: 107708194; L-serine/L-threonine ammonia-lyase: 107725348, 107751773.
Ammonia => Carbamoyl phosphate. 2 ATP + Ammonia + CO2 + H2O <=> 2 ADP + Orthophosphate + Carbamoyl phosphate (R00149, EC 6.3.4.16). Catalysed by carbamoyl-phosphate synthase (ammonia): 107741925.
Formaldehyde => Formate. S-Formylglutathione + H2O <=> Formate + Glutathione (R00527, EC 3.1.2.12). Catalysed by S-formylglutathione hydrolase: 107709410, 107724032.
Formaldehyde => Formate. S-(Hydroxymethyl)glutathione + NAD+ <=> S-Formylglutathione + NADH + H+ (R06983, EC 1.1.1.284). Catalysed by S-(hydroxymethyl)glutathione dehydrogenase / alcohol dehydrogenase: 107723801, 107730660, 107733735, adh5l (107740110), adh8b (107747567), 107747568, 107756510.
D-Glucono-1,5-lactone => D-Gluconic acid. D-Glucono-1,5-lactone + H2O <=> D-Gluconic acid (R01519, EC 3.1.1.17). Catalysed by gluconolactonase: 107705518, rgn (107706673).

Modules complete in this genome:
Serine biosynthesis, glycerate-3P => serine (M00020)
Citrate cycle, first carbon oxidation, oxaloacetate => 2-oxoglutarate (M00010)
Citrate cycle, second carbon oxidation, 2-oxoglutarate => oxaloacetate (M00011)
Glycolysis, core module involving three-carbon compounds (M00002)
Pentose phosphate pathway (Pentose phosphate cycle) (M00004)
PRPP biosynthesis, ribose-5P => PRPP (M00005)
Pentose phosphate pathway, oxidative phase, glucose-6P => ribulose-5P (M00006)
Glycolysis (Embden-Meyerhof pathway), glucose => pyruvate (M00001)
Pentose phosphate pathway, non-oxidative phase, fructose-6P => ribose-5P (M00007)
Citrate cycle (TCA cycle, Krebs cycle) (M00009)
Propanoyl-CoA metabolism, propanoyl-CoA => succinyl-CoA (M00741)
Glycine cleavage system (M00621)
Pyruvate oxidation, pyruvate => acetyl-CoA (M00307)
